Generic genome-scale metabolic model of Homo sapiens (vttresearch/Comp2GPR): Nucleic acid degradation
Organism: Homo sapiens
9 reactions and 11 genes.
The model file names no subsystems; reactions are grouped by the subsystem or pathway that their identifiers have in BiGG, VMH, KEGG or MetaCyc, so a group may be only a fragment of its pathway.

- H2O + 3-Adenosine Monophosphate -> adenosine + Pi in the lysosome. 3'-Nucleotidase (AMP), Lysosomal (EC 3.1.3.2), encoded by ACP3 or ACP2 or ACP5.
- AMP + H2O -> adenosine + Pi in the lysosome. adenosine 5'-monophosphate phosphohydrolase (EC 3.1.3.5), encoded by NT5C2 or NT5C1A or NT5E or NT5C3B or NT5C1B.
- H2O + UMP -> Pi + uridine in the lysosome. uridine 5'-monophosphate phosphohydrolase (EC 3.1.3.5), encoded by NT5C2 or NT5C1A or NT5C3A or NT5E or NT5C3B or NT5C1B or NT5M.
- CMP + H2O -> cytidine + Pi in the lysosome. cytidine-5'-monophosphate phosphohydrolase (EC 3.1.3.5), encoded by NT5C2 or NT5C1A or NT5C3A or NT5E or NT5C3B or NT5C1B.
- dTMP + H2O -> Pi + thymidine in the lysosome. thymidylate 5'-phosphohydrolase (EC 3.1.3.-), encoded by NT5C1A or NT5C or NT5E or NT5C1B or NT5M.
- GMP + H2O -> guanosine + Pi in the lysosome. guanosine 5'-monophosphate phosphohydrolase (EC 3.1.3.5), encoded by NT5C2 or NT5C1A or NT5C3A or NT5C or NT5E or NT5C3B or NT5C1B.
- dCMP + H2O -> deoxycytidine + Pi in the lysosome. 2'-deoxycytidine 5'-monophosphate phosphohydrolase (EC 3.1.3.2), encoded by ACP2.
- dAMP + H2O -> deoxyadenosine + Pi in the lysosome. 2'-deoxyadenosine 5'-monophosphate phosphohydrolase (EC 3.1.3.2), encoded by ACP2.
- dGMP + H2O -> deoxyguanosine + Pi in the lysosome. 2'-deoxyguanosine 5'-monophosphate phosphohydrolase (EC 3.1.3.2), encoded by ACP2.